Glycerolipid metabolism in Lactiplantibacillus pentosus
Subsystem of Lactobacillus pentosus strain RI-031 (Tjmoutinho/Lactobacillus), a genome-scale metabolic model of Lactiplantibacillus pentosus. It holds 4 reactions and 12 genes.
The model file names no subsystems; reactions are grouped by the subsystem or pathway that their identifiers have in BiGG, VMH, KEGG or MetaCyc, so a group may be only a fragment of its pathway.

reaction | equation | compartment | EC | gene rule | PMID
glycerol:NAD+ 2-oxidoreductase | NAD + Glycerol <=> NADH + H+ + Glycerone | cytosol | 1.1.1.6 | 1589_._20_._peg_._1326 or 1589_._20_._peg_._1326 | -
ATP:glycerol 3-phosphotransferase | ATP + Glycerol <=> ADP + H+ + Glycerol-3-phosphate | cytosol | 2.7.1.30 | 1589_._20_._peg_._2502 or 1589_._20_._peg_._2531 or 1589_._20_._peg_._3205 or 1589_._20_._peg_._535 | -
Glycerol:NAD+ oxidoreductase | NAD + Glycerol <=> NADH + H+ + D-Glyceraldehyde | cytosol | 1.1.1.-, 1.1.1.1, 1.1.1.21 | 1589_._20_._peg_._1071 or 1589_._20_._peg_._1866 or 1589_._20_._peg_._2628 or 1589_._20_._peg_._3253 or 1589_._20_._peg_._3505 or 1589_._20_._peg_._619 | -
propane-1,3-diol:NAD+ 1-oxidoreductase | NAD + 1,3-Propanediol <=> NADH + H+ + 3-Hydroxypropanal | cytosol | 1.1.1.202 | 1589_._20_._peg_._618 or 1589_._20_._peg_._618 | -

Genes: 1589_._20_._peg_._1326, 1589_._20_._peg_._2502, 1589_._20_._peg_._2531, 1589_._20_._peg_._3205, 1589_._20_._peg_._535, 1589_._20_._peg_._1071, 1589_._20_._peg_._1866, 1589_._20_._peg_._2628, 1589_._20_._peg_._3253, 1589_._20_._peg_._3505, 1589_._20_._peg_._619, 1589_._20_._peg_._618